# Cardiolipin Biosynthesis CL(i-15:0/19:0/19:0/i-24:0) (SMP0328281)

Organism: Mus musculus
Category: Metabolite Pathway / Metabolic

## Description
Cardiolipin (CL) is an important component of the inner mitochondrial membrane where it constitutes about 20% of the total lipid composition. It is essential for the optimal function of numerous enzymes that are involved in mitochondrial energy metabolism (Wikipedia). Cardiolipin biosynthesis occurs mainly in the mitochondria, but there also exists an alternative synthesis route for CDP-diacylglycerol that takes place in the endoplasmic reticulum. This second route may supplement this pathway. All membrane-localized enzymes are coloured dark green in the image. First, dihydroxyacetone phosphate (or glycerone phosphate) from glycolysis is used by the cytosolic enzyme glycerol-3-phosphate dehydrogenase [NAD(+)] to synthesize sn-glycerol 3-phosphate. Second, the mitochondrial outer membrane enzyme glycerol-3-phosphate acyltransferase esterifies an acyl-group to the sn-1 position of sn-glycerol 3-phosphate to form 1-acyl-sn-glycerol 3-phosphate (lysophosphatidic acid or LPA). Third, the enzyme 1-acyl-sn-glycerol-3-phosphate acyltransferase converts LPA into phosphatidic acid (PA or 1,2-diacyl-sn-glycerol 3-phosphate) by esterifying an acyl-group to the sn-2 position of the glycerol backbone. PA is then transferred to the inner mitochondrial membrane to continue cardiolipin synthesis. Fourth, magnesium-dependent phosphatidate cytidylyltransferase catalyzes the conversion of PA into CDP-diacylglycerol. Fifth, CDP-diacylglycerol--glycerol-3-phosphate 3-phosphatidyltransferase synthesizes phosphatidylglycerophosphate (PGP). Sixth, phosphatidylglycerophosphatase and protein-tyrosine phosphatase dephosphorylates PGP to form phosphatidylglycerol (PG). Last, cardiolipin synthase catalyzes the synthesis of cardiolipin by transferring a phosphatidyl group from a second CDP-diacylglycerol to PG. It requires a divalent metal cation cofactor.

## References
PMID 3027100, PMID 3755721, PMID 3015943, PMID 1721057, PMID 16682971, PMID 16141072